Vitamin B6 metabolism in Methylobacterium sp. Leaf85
Subsystem of Methylobacterium_sp__Leaf85_SEED_model (roschlec/phdproject), a genome-scale metabolic model of Methylobacterium sp. Leaf85. It holds 13 reactions and 12 genes.
The model file names no subsystems; reactions are grouped by the subsystem or pathway that their identifiers have in BiGG, VMH, KEGG or MetaCyc, so a group may be only a fragment of its pathway.

reaction | equation | compartment | EC | gene rule | PMID
D-erythrose 4-phosphate:NAD+ oxidoreductase | H2O + NAD + D-Erythrose4-phosphate → NADH + 2 H+ + 4-Phosphoerythronate | cytosol_0 | 1.2.1.72 | fig|1736241.4.peg.3392 | -
NAD-dependent threonine 4-phosphate dehydrogenase | NAD + 4-(Phosphonooxy)-threonine ⇌ NADH + H+ + 2-Amino-3-oxo-4-phosphonooxybutyrate | cytosol_0 | 1.1.1.262 | fig|1736241.4.peg.3730 or fig|1736241.4.peg.3730 | -
rxn05116 | H+ + 2-Amino-3-oxo-4-phosphonooxybutyrate → CO2 + 3-Amino-2-oxopropyl phosphate | cytosol_0 | - | fig|1736241.4.peg.3730 | -
pyridoxine 5'-phosphate synthase | 1-deoxy-D-xylulose5-phosphate + 3-Amino-2-oxopropyl phosphate → 2 H2O + Phosphate + H+ + Pyridoxine phosphate | cytosol_0 | 2.6.99.2 | fig|1736241.4.peg.406 | -
ATP pyridoxine 5 phosphotransferase | ATP + Pyridoxol ⇌ ADP + H+ + Pyridoxine phosphate | cytosol_0 | 2.7.1.-, 2.7.1.35 | fig|1736241.4.peg.1822 or fig|1736241.4.peg.363 | -
Pyridoxine 5-phosphate:oxygen oxidoreductase (deaminating) | O2 + Pyridoxine phosphate → Pyridoxal phosphate + H2O2 | cytosol_0 | 1.4.3.5 | fig|1736241.4.peg.4648 or fig|1736241.4.peg.2194 or fig|1736241.4.peg.4371 or fig|1736241.4.peg.1436 | -
ATP:pyridoxal 5'-phosphotransferase | ATP + Pyridoxal ⇌ ADP + Pyridoxal phosphate + H+ | cytosol_0 | 2.7.1.35 | fig|1736241.4.peg.1822 or fig|1736241.4.peg.363 | -
2 Acetamidomethylenesuccinate amidohydrolase deaminating decarboxylating | 2 H2O + H+ + 2-(Acetamidomethylene)succinate → CO2 + NH3 + Acetate + 4-Oxobutanoate | cytosol_0 | 3.5.1.29 | fig|1736241.4.peg.1243 | -
O-Phospho-4-hydroxy-L-threonine phospho-lyase (adding water) | H2O + 4-(Phosphonooxy)-threonine → Phosphate + 4-Hydroxy-L-threonine | cytosol_0 | 4.2.3.1 | fig|1736241.4.peg.441 | -
ATP:pyridoxal 5'-phosphotransferase | ATP + PM ⇌ ADP + H+ + Pyridoxamine phosphate | cytosol_0 | 2.7.1.35 | fig|1736241.4.peg.1822 or fig|1736241.4.peg.363 | -
Pyridoxamine-5'-phosphate:oxygen oxidoreductase (deaminating) | H2O + O2 + Pyridoxamine phosphate → NH3 + Pyridoxal phosphate + H2O2 | cytosol_0 | 1.4.3.5 | fig|1736241.4.peg.1436 or fig|1736241.4.peg.4371 or fig|1736241.4.peg.2194 or fig|1736241.4.peg.4648 | -
O-Phospho-4-hydroxy-L-threonine:2-oxoglutarate aminotransferase | 2-Oxoglutarate + 4-(Phosphonooxy)-threonine ⇌ L-Glutamate + 2-Oxo-3-hydroxy-4-phosphobutanoate | cytosol_0 | 2.6.1.52 | fig|1736241.4.peg.2094 | -
Pyridoxal 5 phosphate synthase | D-Ribulose5-phosphate + L-Glutamine + Glyceraldehyde3-phosphate → L-Glutamate + H+ + 3 H2O + Pyridoxal phosphate + Phosphate | cytosol_0 | - | unknown gene | -